iECDH1ME8569_1439 (pascalaldo/bigg_models_data): Exchange and demand reactions
Organism: an organism or community that the file does not name
343 reactions.

Boundary reactions, cytosol, leaves the system: p-Cresol; 5'-deoxyribose; Aminoacetaldehyde; S-Adenosyl-4-methylthio-2-oxobutanoate; (2R,4S)-2-methyl-2,3,3,4-tetrahydroxytetrahydrofuran; Oxamate.

Boundary reactions, extracellular space, leaves the system: (R)-Propane-1,2-diol; (S)-Propane-1,2-diol; 1,4-alpha-D-glucan; 1,5-Diaminopentane; 2',3'-Cyclic AMP; 2',3'-Cyclic CMP; 2',3'-Cyclic GMP; 2',3'-Cyclic UMP; 2,3-diaminopropionate; meso-2,6-Diaminoheptanedioate; 2-Dehydro-3-deoxy-D-gluconate; 3,4-Dihydroxyphenylacetaldehyde; 3'-AMP; 3'-cmp; 3'-GMP; 3-hydroxycinnamic acid; 3-Hydroxypropanoate; 3-(3-hydroxy-phenyl)propionate; 3'-UMP; 4-Aminobutanoate; 4-Hydroxyphenylacetaldehyde; 5-Dehydro-D-gluconate; 5-Methylthio-D-ribose; L-alanine-D-glutamate; L-alanine-D-glutamate-meso-2,6-diaminoheptanedioate; L-alanine-D-glutamate-meso-2,6-diaminoheptanedioate-D-alanine; L-alanine-L-glutamate; Acetate; Acetoacetate; Acetaldehyde; N-Acetyl-D-galactosamine; N-Acetyl-D-galactosamine 1-phosphate; N-Acetyl-D-glucosamine; N-Acetyl-D-glucosamine 1-phosphate; N-Acetyl-D-mannosamine; N-Acetylmuramate; N-Acetylneuraminate; 4-Amino-4-deoxy-L-arabinose modified core oligosaccharide lipid A; O-Acetyl-L-serine; Adenine; Adenosine; Adenosylcobalamin; silver; Agmatine; 2-Oxoglutarate; beta-Alanine; D-Alanine; L-Alanine; D-Alanyl-D-alanine; D-Allose; Allantoin; AMP; N-Acetyl-D-glucosamine(anhydrous)N-Acetylmuramic acid; L-Arabinose; Arbutin; aerobactin minus Fe3; Aerobactin; L-Arginine; L-Ascorbate; L-Asparagine; arsenite; L-Aspartate; Biotin; Butyrate (n-C4:0); butanesulfonate; Cobinamide; Cadmium; Cys-Gly; Choline; N,N'-diacetylchitobiose; Citrate; Chloramphenicol; CMP; core oligosaccharide lipid A; core oligosaccharide lipid A diphosphate; coprogen; coprogen unloaded (no Fe(III)); L-Carnitine; D-Carnitine; Cytosine; Cu+; Hydrogen cyanide; Cyanate; D-Cysteine; L-Cysteine; Cytidine; Deoxyadenosine; dAMP; Decanoate (n-C10:0); dCMP; Deoxycytidine; Dodecanoate (n-C12:0); dGMP; Deoxyguanosine; Dihydroxyacetone; dIMP; Deoxyinosine; Dimethyl sulfide; Dimethyl sulfoxide; Dopamine; doxorubicin; dTMP; dUMP; Deoxyuridine; (enterobacterial common antigen)x4 core oligosaccharide lipid A; phosphoethanolamine KDO(2)-lipid (A); Enterochelin; Ethanolamine; ethanesulfonate; Ethanol; D-Fructose 6-phosphate; Formaldehyde; Fe(III)dicitrate; ferric 2,3-dihydroxybenzoylserine; Fe(III)hydroxamate; Fe(III)hydoxamate, unloaded; Ferrichrome; Ferrichrome minus Fe(III); Fe-enterobactin; ferroxamine; ferroxamine minus Fe(3); Formate; D-Fructose; fructoselysine; D-Fructuronate; L-Fucose; Fumarate; fusidic acid; D-Glucose 1-phosphate; sn-Glycero-3-phosphocholine; sn-Glycero-3-phosphoethanolamine; Glycerophosphoglycerol; sn-Glycero-3-phospho-1-inositol; Glycerophosphoserine; D-Glucose 6-phosphate; D-Galactose; beta D-Galactose; alpha-D-Galactose 1-phosphate; D-Galactarate; D-Galactonate; L-Galactonate; Galactitol; D-Galacturonate; D-Glucosamine; D-Glucosamine 6-phosphate; gamma-butyrobetaine; GDP; D-Gluconate; D-Glucarate; D-Glucuronate.

Boundary reactions, extracellular space, leaves the system: D-Glucuronate 1-phosphate; L-Glutamine; L-Glutamate; Glycine; D-Glyceraldehyde; Glycine betaine; Glycerol; (R)-Glycerate; Glycerol 2-phosphate; Glycerol 3-phosphate; Glycolate; GMP; Guanosine; Oxidized glutathione; Reduced glutathione; GTP; Guanine; H2; Hydrogen peroxide; Hydrogen sulfide; hepta-acylated core oligosaccharide lipid A (E. coli); hepta-acylated KDO(2)-lipid (A); Hexadecanoate (n-C16:0); Hexadecenoate (n-C16:1); Hg2+; L-Histidine; L-Homoserine; Hexanoate (n-C6:0); Hypoxanthine; L-Idonate; L-Isoleucine; IMP; Indole; myo-Inositol; Inosine; Isethionic acid; KDO(2)-lipid IV(A); D-Lactate; L-Lactate; Lactose; L-Leucine; KDO(2)-lipid (A); cold adapted KDO(2)-lipid (A); Lipoate; L-Lysine; L-Lyxose; D-Malate; L-Malate; Maltose; Maltohexaose; Maltopentaose; Maltotriose; Maltotetraose; D-Mannose; D-Mannose 6-phosphate; 2(alpha-D-Mannosyl)-D-glycerate; Melibiose; Methanol; D-Methionine; L-Methionine; L-methionine-R-sulfoxide; L-Methionine Sulfoxide; minocycline; myo-Inositol hexakisphosphate; S-Methyl-L-methionine; D-Mannitol; methanesulfonate; Nitrous oxide; Nicotinate; NMN; Nitric oxide; Nitrite; Nitrate; novobiocin; (O16 antigen)x4 core oligosaccharide lipid A; Superoxide anion; octadecanoate (n-C18:0); octadecenoate (n-C18:1); octanoate (n-C8:0); Ornithine; Orotate; Phenylacetaldehyde; Phenethylamine; L-Phenylalanine; Protoheme; (R)-Pantothenate; Propionate (n-C3:0); Propanal; Phenylpropanoate; Phosphonate; L-Proline; L-Prolinylglycine; psicoselysine; O-Phospho-L-serine; Putrescine; Pyridoxamine; Pyridoxal; Pyridoxine; Pyruvate; Quinate; alpha-D-Ribose 5-phosphate; rifampin; D-Ribose; L-Rhamnose; D-Sorbitol; D-Serine; L-Serine; Shikimate; sulfur dioxide; Sulfite; Spermidine; Succinate; Sucrose; sulfoacetate; D-tartrate; L-tartrate; Taurine; Thiocyanate; Thiamin; L-Threonine; L-Threonine O-3-phosphate; Thymine; Thymidine; trimethylamine; Trimethylamine N-oxide; Trehalose; L-Tryptophan; Thiosulfate; tetradecanoate (n-C14:0); tetradecenoate (n-C14:1); tetracycline; Tyramine; L-Tyrosine; Phosphotyrosine; UDP-N-acetyl-D-glucosamine; UDP-N-acetyl-D-galactosamine; UDPglucose; UDPgalactose; UDP-D-glucuronate; UMP; Uracil; Urea; Uridine; L-Valine; Xanthine; Xanthosine 5'-phosphate; Xanthosine; D-Xylose; L-Xylulose; 3 Hydroxyphenylacetic acid.

Boundary reactions, extracellular space, leaves the system: O6 antigen x4 core oligosaccharide lipid A; 4 Hydroxyphenylacetic acid; 3 Nitrotyramine; 6 Aminopenicillanic acid; Penicillin G; Phenylacetic acid; Salicin; D Galactosamine; Raffinose; D-Arabinose; 4-Hydroxyphenylacetate.

Boundary reactions, extracellular space, both ways: Calcium; Cob(I)alamin; Chloride; CO2; Co2+; Cu2+; Fe2+; Fe3+; D-Glucose; H+; H2O; potassium; magnesium; Mn2+; Molybdate; Sodium; Ammonium; nickel; O2; Phosphate; Selenate; selenite; Sulfate; tungstate; Zinc.

Boundary reactions, periplasm, leaves the system: 2 3 2'3' Tetrakis beta hydroxymyristoyl D glucosaminyl 1 6 beta D glucosamine 1 4' bisphosphate.